Organism: Saccharomyces cerevisiae S288C
Source: YMDB

Reactions of these enzymes among the pathway's metabolites
1. PA(14:1(9Z)/16:1(11Z)) + Hydrogen Ion + Cytidine triphosphate => Pyrophosphate + CDP-DG(14:1(9Z)/16:1(11Z)); enzyme: Phosphatidate cytidylyltransferase (CDS1), Phosphatidate cytidylyltransferase, mitochondrial (TAM41)
2. CDP-DG(14:1(9Z)/16:1(11Z)) + Glycerol 3-phosphate => PGP(14:1(9Z)/16:1(11Z)) + Hydrogen Ion + Cytidine monophosphate; enzyme: CDP-diacylglycerol--glycerol-3-phosphate 3-phosphatidyltransferase (PGS1)
3. PGP(14:1(9Z)/16:1(11Z)) + Water => Phosphate + PG(14:1(9Z)/16:1(11Z)); enzyme: Phosphatidylglycerophosphatase GEP4, mitochondrial (GEP4)
4. PG(14:1(9Z)/16:1(11Z)) + CDP-DG(16:1(9Z)/22:0) => Cytidine monophosphate + Hydrogen Ion + CL(14:1(9Z)/16:1(11Z)/16:1(9Z)/22:0); enzyme: Cardiolipin synthase (CRD1)
5. CL(14:1(9Z)/16:1(11Z)/16:1(9Z)/22:0) => 1-MLCL(0:0/16:0/16:0/16:0); enzyme: Cld1p (N1P9W4)
6. 2-MLCL(16:0/16:0/16:0/0:0) => CL(14:1(9Z)/16:1(11Z)/16:1(9Z)/22:0); enzyme: Taz1p (N1NWI7)

Proteins
Probable 1-acyl-sn-glycerol-3-phosphate acyltransferase (SLC1, YDL052C, P33333); Glycerol-3-phosphate O-acyltransferase 1 (GPT1, YBL011W, P32784); Glycerol-3-phosphate O-acyltransferase 2 (GPT2, YKR067W, P36148); Lysophospholipid acyltransferase (ALE1, YOR175C, Q08548); CDP-diacylglycerol--glycerol-3-phosphate 3-phosphatidyltransferase (PGS1, YCL004W, P25578); Phosphatidate cytidylyltransferase (CDS1, YBR029C, P38221); Cardiolipin synthase (CRD1, YDL142C, Q07560); Lipase 5 (TGL5, YOR081C, Q12043); Lipase 4 (TGL4, YKR089C, P36165); Phosphatidylglycerophosphatase GEP4, mitochondrial (GEP4, YHR100C, P38812); Taz1p (N1NWI7); Cld1p (N1P9W4); Mitochondrial distribution and morphology protein 35 (MDM35, YKL053C-A, O60200); Mitochondrial distribution and morphology protein 10 (MDM10, YAL010C, P18409); Maintenance of mitochondrial morphology protein 1 (MMM1, YLL006W, P41800); Mitochondrial distribution and morphology protein 34 (MDM34, YGL219C, P53083); Phosphatidate cytidylyltransferase, mitochondrial (TAM41, YGR046W, P53230); Protein UPS1, mitochondrial (UPS1, YLR193C, Q05776); Lysophosphatidic acid:oleoyl-CoA acyltransferase 1 (LOA1, YPR139C, Q06508); Mitochondrial distribution and morphology protein 12 (MDM12, YOL009C, Q92328)

Metabolites
Coenzyme A; Glycerol 3-phosphate; Pyrophosphate; LPA(16:0/0:0); Cytidine triphosphate; Palmityl-CoA; Dihydroxyacetone phosphate; Cytidine monophosphate; NADPH; NADP; hexadec-2-enoyl-CoA; palmitoyl-CoA; hydron; water; phosphate; PA(16:0/16:1(9Z)); CL(14:1(9Z)/16:1(11Z)/16:1(9Z)/22:0); 1-MLCL(0:0/16:0/16:0/16:0); 2-MLCL(16:0/16:0/16:0/0:0); CDP-DG(14:1(9Z)/16:1(11Z)); CDP-DG(16:1(9Z)/22:0); PA(14:1(9Z)/16:1(11Z)); PGP(14:1(9Z)/16:1(11Z)); PG(14:1(9Z)/16:1(11Z)); Glycerone phosphate

Pathway: Cardiolipin Biosynthesis CL(14:1(9Z)/16:1(11Z)/16:1(9Z)/22:0) (PW011120)